One subsystem of AGORA2 Escherichia coli BCE001 MS16, a genome-scale metabolic model of Escherichia coli BCE001 MS16, version 2.01: 26 reactions and 38 genes.

- Citrate <-> cis-Aconitate + H2O in the cytosol. aconitase (half-reaction A, Citrate hydro-lyase) (EC 4.2.1.3), encoded by ECBCE001MS16_RS24810 or (ECBCE001MS16_RS06680 and ECBCE001MS16_RS06680).
- cis-Aconitate + H2O <-> Isocitrate in the cytosol. aconitase (half-reaction B, Isocitrate hydro-lyase) (EC 4.2.1.3), encoded by ECBCE001MS16_RS24810 or (ECBCE001MS16_RS06680 and ECBCE001MS16_RS06680).
- Isocitrate + NAD+ -> 2-Oxoglutarate + CO2 + NADH in the cytosol. isocitrate dehydrogenase NAD irreversible, no gene assigned.
- 2-Oxoglutarate + H+ + Thiamine diphosphate -> 3-Carboxy-1-hydroxypropyl-ThPP + CO2 in the cytosol. 2-oxoglutarate dehydrogenase (EC 1.2.4.2), encoded by 1116037.3.4851_13.peg or 1116037.3.638_11.peg or 1116037.3.639_12.peg.
- 3-Carboxy-1-hydroxypropyl-ThPP + lipoamide <-> S-Succinyldihydrolipoamide + Thiamine diphosphate in the cytosol. 3-Carboxy-1-hydroxypropyl-ThPP:lipoamide (EC 1.2.4.2), encoded by 1116037.3.4851_13.peg or 1116037.3.638_11.peg or 1116037.3.639_12.peg.
- Isocitrate + NADP+ -> 2-Oxoglutarate + CO2 + NADPH in the cytosol. Isocitrate Dehydrogenase (NADP) (EC 1.1.1.42), encoded by 1116037.3.1168_7.peg.
- Isocitrate -> glyoxylate + Succinate in the cytosol. Isocitrate lyase (EC 4.1.3.1), encoded by 1116037.3.4349_41.peg.
- FAD + Succinate -> FADH2 + Fumarate in the cytosol. succinate dehydrogenase, no gene assigned.
- Fumarate + Menaquinol 8 -> Menaquinone 8 + Succinate in the cytosol. fumarate reductase (EC 1.3.99.1), encoded by 1116037.3.4504_26.peg or 1116037.3.4505_24.peg.
- L-malate + Menaquinone 8 -> Menaquinol 8 + Oxaloacetate in the cytosol. Malate dehydrogenase (menaquinone 8 as acceptor) (EC 1.1.5.4), encoded by 1116037.3.2278_40.peg.
- L-malate + NAD+ <-> H+ + NADH + Oxaloacetate in the cytosol. Malate Dehydrogenase (EC 1.1.1.299, 1.1.1.37), encoded by 1116037.3.3359_38.peg or 1116037.3.767_38.peg.
- ITP(3-) + Oxaloacetate -> CO2 + IDP(3-) + Phosphoenolpyruvate in the cytosol. ITP oxaloacetate carboxy lyase adding ITP phosphoenolpyruvate forming, irreversible, encoded by ECBCE001MS16_RS20400.
- Citrate + CoA + H+ <-> Acetyl-CoA + H2O + Oxaloacetate in the cytosol. Oxaloacetate synthase, reversible (EC 2.3.3.1, 2.3.3.3, 4.1.3.7), encoded by 1116037.3.632.peg.
- ATP + Oxaloacetate -> ADP + CO2 + Phosphoenolpyruvate in the cytosol. phosphoenolpyruvate carboxykinase (EC 4.1.1.49), encoded by ECBCE001MS16_RS18985.
- Menaquinone 8 + Succinate -> Fumarate + Menaquinol 8 in the cytosol. succinate dehydrogenase (irreversible) (menaquinone8), encoded by 1116037.3.634_29.peg or 1116037.3.635_33.peg.
- 2-Demethylmenaquinol 8 + Fumarate -> 2-Demethylmenaquinone 8 + Succinate in the cytosol. fumarate reductase (EC 1.3.99.1), encoded by 1116037.3.4504_26.peg or 1116037.3.4505_24.peg.
- Ubiquinone-8 + Succinate -> Fumarate + Ubiquinol-8 in the cytosol. succinate dehydrogenase (irreversible) (EC 1.3.5.2), encoded by 1116037.3.634_29.peg or 1116037.3.635_33.peg.
- Fumarate + Ubiquinol-8 -> Ubiquinone-8 + Succinate in the cytosol. fumarate reductase (EC 1.3.99.1), no gene assigned.
- ATP + CoA + Succinate <-> ADP + phosphate + Succinyl-CoA in the cytosol. succinyl-CoA synthetase (ADP-forming) (EC 6.2.1.5), encoded by 1116037.3.640_21.peg or 1116037.3.641_20.peg.
- dihydrolipoamide + Succinyl-CoA -> S-Succinyldihydrolipoamide + CoA in the cytosol. succinyl-CoA:enzyme N6-(dihydrolipoyl)lysine S-succinyltransferase, irreversible, encoded by 1116037.3.4851_13.peg or 1116037.3.638_11.peg or 1116037.3.639_12.peg.
- Fumarate + H2O <-> L-malate in the cytosol. Fumarase (EC 4.2.1.2), encoded by 1116037.3.1648_36.peg or 1116037.3.1649_34.peg or 1116037.3.4469_34.peg or 1116037.3.4487_36.peg.
- FAD + L-malate -> FADH2 + Oxaloacetate in the cytosol. (S)-Malate:FAD oxidoreductase, irreversible, encoded by ECBCE001MS16_RS11685 or WP_000758072.1.
- L-malate + Ubiquinone-8 -> Oxaloacetate + Ubiquinol-8 in the cytosol. Malate dehydrogenase (ubiquinone 8 as acceptor) (EC 1.1.5.4), encoded by 1116037.3.2278_40.peg.
- L-malate + NAD+ -> CO2 + NADH + Pyruvate in the cytosol. malic enzyme (NAD) (EC 1.1.1.38), encoded by ECBCE001MS16_RS07915 or WP_000433475.1.
- Citrate -> Acetate + Oxaloacetate in the cytosol. Citrate Lyase (EC 4.1.3.6), encoded by ECBCE001MS16_RS02725 or ECBCE001MS16_RS02720 or ECBCE001MS16_RS02730.
- FADH2 + Ubiquinone-8 <-> FAD + Ubiquinol-8 in the cytosol. succinate dehyrdogenase (EC 1.3.99.1), encoded by ((WP_000775540.1 or ECBCE001MS16_RS23015 or ECBCE001MS16_RS23270 or ECBCE001MS16_RS03235) and (ECBCE001MS16_RS03240 or ECBCE001MS16_RS23010)) or ECBCE001MS16_RS03225 or ECBCE001MS16_RS03230.

Subsystem: Citric acid cycle